One subsystem of Gut microbiome atlas model msp_0125, a genome-scale metabolic model of Firmicutes bacterium CAG:24 / [Clostridium] sp. 2789STDY5834869 & 2789STDY5834922 (metagenomic species pangenome msp_0125): 3 reactions.
The model file names no subsystems; reactions are grouped by the subsystem or pathway that their identifiers have in BiGG, VMH, KEGG or MetaCyc, so a group may be only a fragment of its pathway.

1. Indole-3-acetaldehyde:NAD+ oxidoreductase, EC 1.2.1.3
   H2O + NAD + Indoleacetaldehyde → NADH + 2 H+ + Indoleacetate  (cytosol)

2. 5-Hydroxyindoleacetaldehyde:NAD+ oxidoreductase, EC 1.2.1.3
   H2O + NAD + 5-Hydroxyindoleacetaldehyde → NADH + 2 H+ + 5-Hydroxyindoleacetate  (cytosol)

3. Hydorogen-peroxide:hydrogen-peroxide oxidoreductase, EC 1.11.1.6
   4 O2 + 2 3-Hydroxyanthranilate → 2 H2O2 + 2 O2- + Cinnavalininate  (cytosol)

Subsystem: Tryptophan metabolism